2702.461 (emmamglass/bacterialvaginosis_interactions): Sphingolipid metabolism
Organism: Gardnerella vaginalis
5 reactions and 2 genes.
The model file names no subsystems; reactions are grouped by the subsystem or pathway that their identifiers have in BiGG, VMH, KEGG or MetaCyc, so a group may be only a fragment of its pathway.
Identifiers like vir:X953_15095 are KEGG genes, often of other species, which seem to stand in for this genome's matching genes.

reaction | equation | compartment | EC | gene rule | PMID
Sulfatide sulfohydrolase | Sulfatide + H2O <-> Cerebroside + Sulfate + H+ | cytosol | 3.1.6.1, 3.1.6.8 | vir:X953_15095 | -
R06099 | LacCer + H2O <-> alpha-D-Galactose + Glucocerebroside | cytosol | 3.2.1.23 | bbf:BBB_0459 | -
ATP:sphinganine 1-phosphotransferase | Sphinganine + ATP <-> ADP + H+ + Sphinganine 1-phosphate | cytosol | 2.7.1.91 | - | -
3-oxosphinganine synthetase | L-Serine + H+ + Palmitoyl-CoA <-> 3-Dehydrosphinganine + CoA + CO2 | cytosol | 2.3.1.50 | - | -
Sphinganine:NADP+ 3-oxidoreductase | NADP + Sphinganine <-> NADPH + H+ + 3-Dehydrosphinganine | cytosol | 1.1.1.102 | - | -